Cell Envelope Biosynthesis in an organism or community that the file does not name
Subsystem of SRR9274695.asm1 (Gibbons-Lab/2021_microbiome_course_data), a genome-scale metabolic model of an organism or community that the file does not name. It holds 43 reactions and 32 genes.
The model file names no subsystems; reactions are grouped by the subsystem or pathway that their identifiers have in BiGG, VMH, KEGG or MetaCyc, so a group may be only a fragment of its pathway.

reaction | equation | compartment | EC | gene rule | PMID
3HAD80: 3-hydroxyacyl-[acyl-carrier-protein] dehydratase (n-C8:0) | (R)-3-Hydroxyoctanoyl-[acyl-carrier protein] => H2O + Trans-Oct-2-enoyl-[acyl-carrier protein] | cytosol | 2.3.1.-, 2.3.1.85, 2.3.1.86, 4.2.1.58, 4.2.1.59, 4.2.1.61 | k141_167_18 | -
EAR80x: Enoyl-[acyl-carrier-protein] reductase (NADH) (n-C8:0) | H+ + Nicotinamide adenine dinucleotide - reduced + Trans-Oct-2-enoyl-[acyl-carrier protein] => Nicotinamide adenine dinucleotide + Octanoyl-ACP (n-C8:0ACP) | cytosol | 2.3.1.- | k141_91_1 | -
FA80ACPHi: Fatty-acyl-ACP hydrolase | H2O + Octanoyl-ACP (n-C8:0ACP) => Acyl carrier protein + H+ + Octanoate (n-C8:0) | cytosol | 3.1.2.21 | - | -
AACPS2: Acyl-[acyl-carrier-protein] synthetase  (n-C14:1) | Acyl carrier protein + ATP + Tetradecenoate (n-C14:1) => AMP + Diphosphate + Cis-tetradec-7-enoyl-[acyl-carrier protein] (n-C14:1) | cytosol | 6.2.1.20 | k141_101_29 or k141_351_118 or (k141_101_29 and k141_349_67) | -
AACPS4: Acyl-[acyl-carrier-protein] synthetase  (n-C16:1) | Acyl carrier protein + ATP + Hexadecenoate (n-C16:1) => AMP + Cis-hexadec-9-enoyl-[acyl-carrier protein] (n-C16:1) + Diphosphate | cytosol | - | k141_101_29 or k141_351_118 or (k141_101_29 and k141_349_67) | -
AACPS7: Acyl-[acyl-carrier-protein] synthetase  (n-C12:0) | Acyl carrier protein + ATP + Dodecanoate (n-C12:0) => AMP + Dodecanoyl-ACP (n-C12:0ACP) + Diphosphate | cytosol | 6.2.1. | k141_101_29 or k141_351_118 or (k141_101_29 and k141_349_67) | -
AACPS9: Acyl-[acyl-carrier-protein] synthetase  (n-C8:0) | Acyl carrier protein + ATP + Octanoate (n-C8:0) => AMP + Octanoyl-ACP (n-C8:0ACP) + Diphosphate | cytosol | 6.2.1. | k141_101_29 or k141_351_118 or (k141_101_29 and k141_349_67) | -
ALAALAr: D-alanine-D-alanine ligase (reversible) | 2 D-Alanine + ATP <=> ADP + D-Alanyl-D-alanine + H+ + Phosphate | cytosol | 6.3.2.4 | k141_22_33 | -
UGMDDS: UDP-N-acetylmuramoyl-L-alanyl-D-glutamyl-meso-2,6-diaminopimeloyl-D-alanyl-D-alanine synthetase | D-Alanyl-D-alanine + ATP + UDP-N-acetylmuramoyl-L-alanyl-D-gamma-glutamyl-meso-2,6-diaminopimelate => ADP + H+ + Phosphate + UDP-N-acetylmuramoyl-L-alanyl-D-glutamyl-meso-2,6-diaminopimeloyl-D-alanyl-D-alanine | cytosol | 6.3.2.10 | k141_200_19 | -
PAPPT3: Phospho-N-acetylmuramoyl-pentapeptide-transferase (meso-2,6-diaminopimelate) | Undecaprenyl phosphate + UDP-N-acetylmuramoyl-L-alanyl-D-glutamyl-meso-2,6-diaminopimeloyl-D-alanyl-D-alanine => Undecaprenyl-diphospho-N-acetylmuramoyl-L-alanyl-D-glutamyl-meso-2,6-diaminopimeloyl-D-alanyl-D-alanine + UMP | cytosol | 2.7.8.13 | k141_176_66 | -
UAGPT3: UDP-N-acetylglucosamine-N-acetylmuramyl-(pentapeptide)pyrophosphoryl-undecaprenol N-acetylglucosamine transferase | UDP-N-acetyl-D-glucosamine + Undecaprenyl-diphospho-N-acetylmuramoyl-L-alanyl-D-glutamyl-meso-2,6-diaminopimeloyl-D-alanyl-D-alanine => H+ + Undecaprenyl-diphospho-N-acetylmuramoyl-(N-acetylglucosamine)-L-ala-D-glu-meso-2,6-diaminopimeloyl-D-ala-D-ala + UDP | cytosol | 2.4.1.227 | k141_176_63 | -
FACOAL100t2pp: Fatty-acid-CoA ligase (decanoate transport via vectoral Co-A coupling) | ATP [cytosol] + Coenzyme A [cytosol] + Decanoate (n-C10:0) [periplasm] + H+ [periplasm] => AMP [cytosol] + Decanoyl-CoA (n-C10:0CoA) [cytosol] + H+ [cytosol] + Diphosphate [cytosol] | several | - | k141_143_19 or k141_33_37 or k141_351_118 or k141_45_70 | -
FACOAE100: Fatty-acid-CoA thioesterase (decanoate) | Decanoyl-CoA (n-C10:0CoA) + H2O => Coenzyme A + Decanoate (n-C10:0) + H+ | cytosol | 3.1.2.2 | - | -
FACOAL120t2pp: Fatty-acid-CoA ligase (dodecanoate transport via vectoral Co-A coupling) | ATP [cytosol] + Coenzyme A [cytosol] + Dodecanoate (n-C12:0) [periplasm] + H+ [periplasm] => AMP [cytosol] + Dodecanoyl-CoA (n-C12:0CoA) [cytosol] + H+ [cytosol] + Diphosphate [cytosol] | several | - | k141_143_19 or k141_33_37 or k141_351_118 or k141_45_70 | -
FACOAE120: Fatty-acid-CoA thioesterase (dodecanoate) | Dodecanoyl-CoA (n-C12:0CoA) + H2O => Coenzyme A + Dodecanoate (n-C12:0) + H+ | cytosol | 3.1.2.2 | - | -
FACOAL140t2pp: Fatty-acid-CoA ligase (tetradecanoate transport via vectoral Co-A coupling) | ATP [cytosol] + Coenzyme A [cytosol] + H+ [periplasm] + Tetradecanoate (n-C14:0) [periplasm] => AMP [cytosol] + H+ [cytosol] + Diphosphate [cytosol] + Tetradecanoyl-CoA (n-C14:0CoA) [cytosol] | several | - | k141_143_19 or k141_33_37 or k141_351_118 or k141_45_70 | -
FACOAE140: Fatty-acid-CoA thioesterase (tetradecanoate) | H2O + Tetradecanoyl-CoA (n-C14:0CoA) => Coenzyme A + H+ + Tetradecanoate (n-C14:0) | cytosol | 3.1.2.2 | - | -
FACOAL141t2pp: Fatty-acid-CoA ligase (tetradecenoate transport via vectoral Co-A coupling) | ATP [cytosol] + Coenzyme A [cytosol] + H+ [periplasm] + Tetradecenoate (n-C14:1) [periplasm] => AMP [cytosol] + H+ [cytosol] + Diphosphate [cytosol] + Tetradecenoyl-CoA (n-C14:1CoA) [cytosol] | several | - | k141_143_19 or k141_33_37 or k141_351_118 or k141_45_70 | -
FACOAE141: Fatty-acid-CoA thioesterase (tetradecenoate) | H2O + Tetradecenoyl-CoA (n-C14:1CoA) => Coenzyme A + H+ + Tetradecenoate (n-C14:1) | cytosol | - | - | -
FACOAL160t2pp: Fatty-acid-CoA ligase (hexadecanoate transport via vectoral Co-A coupling) | ATP [cytosol] + Coenzyme A [cytosol] + H+ [periplasm] + Hexadecanoate (n-C16:0) [periplasm] => AMP [cytosol] + H+ [cytosol] + Palmitoyl-CoA (n-C16:0CoA) [cytosol] + Diphosphate [cytosol] | several | - | k141_143_19 or k141_33_37 or k141_351_118 or k141_45_70 | -
FACOAE160: Fatty-acid-CoA thioesterase (hexadecanoate) | H2O + Palmitoyl-CoA (n-C16:0CoA) => Coenzyme A + H+ + Hexadecanoate (n-C16:0) | cytosol | 3.1.2.2, 3.1.2.22 | - | -
FACOAL161t2pp: Fatty-acid-CoA ligase (hexadecenoate transport via vectoral Co-A coupling) | ATP [cytosol] + Coenzyme A [cytosol] + H+ [periplasm] + Hexadecenoate (n-C16:1) [periplasm] => AMP [cytosol] + H+ [cytosol] + Hexadecenoyl-CoA (n-C16:1CoA) [cytosol] + Diphosphate [cytosol] | several | - | k141_143_19 or k141_33_37 or k141_351_118 or k141_45_70 | -
FACOAL180t2pp: Fatty-acid-CoA ligase (octadecanoate transport via vectoral Co-A coupling) | ATP [cytosol] + Coenzyme A [cytosol] + H+ [periplasm] + Octadecanoate (n-C18:0) [periplasm] => AMP [cytosol] + H+ [cytosol] + Diphosphate [cytosol] + Stearoyl-CoA (n-C18:0CoA) [cytosol] | several | - | k141_143_19 or k141_33_37 or k141_351_118 or k141_45_70 | -
FACOAL181t2pp: Fatty-acid-CoA ligase (octadecenoate transport via vectoral Co-A coupling) | ATP [cytosol] + Coenzyme A [cytosol] + H+ [periplasm] + Octadecenoate (n-C18:1) [periplasm] => AMP [cytosol] + H+ [cytosol] + Octadecenoyl-CoA (n-C18:1CoA) [cytosol] + Diphosphate [cytosol] | several | - | k141_143_19 or k141_33_37 or k141_351_118 or k141_45_70 | -
FACOAE181: Fatty-acid-CoA thioesterase (octadecenoate) | H2O + Octadecenoyl-CoA (n-C18:1CoA) => Coenzyme A + H+ + Octadecenoate (n-C18:1) | cytosol | - | - | -
FACOAL60t2pp: Fatty-acid-CoA ligase (hexanoate transport via vectoral Co-A coupling) | ATP [cytosol] + Coenzyme A [cytosol] + H+ [periplasm] + Hexanoate (n-C6:0) [periplasm] => AMP [cytosol] + H+ [cytosol] + Hexanoyl-CoA (n-C6:0CoA) [cytosol] + Diphosphate [cytosol] | several | - | k141_143_19 or k141_33_37 or k141_351_118 or k141_45_70 | -
FACOAE60: Fatty-acid-CoA thioesterase (hexanoate) | H2O + Hexanoyl-CoA (n-C6:0CoA) => Coenzyme A + H+ + Hexanoate (n-C6:0) | cytosol | - | - | -
FACOAL80t2pp: Fatty-acid-CoA ligase (octanoate transport via vectoral Co-A coupling) | ATP [cytosol] + Coenzyme A [cytosol] + H+ [periplasm] + Octanoate (n-C8:0) [periplasm] => AMP [cytosol] + H+ [cytosol] + Octanoyl-CoA (n-C8:0CoA) [cytosol] + Diphosphate [cytosol] | several | - | k141_143_19 or k141_33_37 or k141_351_118 or k141_45_70 | -
G1PACT: Glucosamine-1-phosphate N-acetyltransferase | Acetyl-CoA + D-Glucosamine 1-phosphate => N-Acetyl-D-glucosamine 1-phosphate + Coenzyme A + H+ | cytosol | 2.3.1.157, 2.3.1.4 | k141_108_11 or k141_114_54 | -
UAGDP: UDP-N-acetylglucosamine diphosphorylase | N-Acetyl-D-glucosamine 1-phosphate + H+ + UTP => Diphosphate + UDP-N-acetyl-D-glucosamine | cytosol | 2.7.7.23 | k141_108_11 or k141_114_54 | -
UAGCVT: UDP-N-acetylglucosamine 1-carboxyvinyltransferase | Phosphoenolpyruvate + UDP-N-acetyl-D-glucosamine => Phosphate + UDP-N-acetyl-3-O-(1-carboxyvinyl)-D-glucosamine | cytosol | 2.5.1.7 | k141_201_58 | -
UAPGR: UDP-N-acetylenolpyruvoylglucosamine reductase | H+ + Nicotinamide adenine dinucleotide phosphate - reduced + UDP-N-acetyl-3-O-(1-carboxyvinyl)-D-glucosamine => Nicotinamide adenine dinucleotide phosphate + UDP-N-acetylmuramate | cytosol | 1.3.1.98 | k141_277_6 | -
UAMAS: UDP-N-acetylmuramoyl-L-alanine synthetase | L-Alanine + ATP + UDP-N-acetylmuramate => ADP + H+ + Phosphate + UDP-N-acetylmuramoyl-L-alanine | cytosol | 6.3.2.8 | k141_176_62 or k141_176_65 | -
UAMAGS: UDP-N-acetylmuramoyl-L-alanyl-D-glutamate synthetase | ATP + D-Glutamate + UDP-N-acetylmuramoyl-L-alanine => ADP + H+ + Phosphate + UDP-N-acetylmuramoyl-L-alanyl-D-glutamate | cytosol | 6.3.2.9 | k141_176_65 | -
UAAGDS: UDP-N-acetylmuramoyl-L-alanyl-D-glutamyl-meso-2,6-diaminopimelate synthetase | Meso-2,6-Diaminoheptanedioate + ATP + UDP-N-acetylmuramoyl-L-alanyl-D-glutamate => ADP + H+ + Phosphate + UDP-N-acetylmuramoyl-L-alanyl-D-gamma-glutamyl-meso-2,6-diaminopimelate | cytosol | 6.3.2.13 | k141_176_67 | -
GALUi: UTP-glucose-1-phosphate uridylyltransferase (irreversible) | D-Glucose 1-phosphate + H+ + UTP => Diphosphate + UDPglucose | cytosol | 2.7.7.64, 2.7.7.9 | k141_101_18 or k141_108_11 or k141_351_211 | -
GF6PTA: Glutamine-fructose-6-phosphate transaminase | D-Fructose 6-phosphate + L-Glutamine => D-Glucosamine 6-phosphate + L-Glutamate | cytosol | 2.6.1.16 | k141_111_15 or k141_324_82 | -
PGAMT: Phosphoglucosamine mutase | D-Glucosamine 1-phosphate <=> D-Glucosamine 6-phosphate | cytosol | 5.4.2.10 | k141_264_100 or k141_337_8 | -
GLUR: Glutamate racemase | D-Glutamate <=> L-Glutamate | cytosol | 5.1.1.3 | k141_22_42 | -
MAN1PT2: Mannose-1-phosphate guanylyltransferase (GDP) | GDP + H+ + D-Mannose 1-phosphate => GDP-D-mannose + Phosphate | cytosol | 2.7.7.22 | k141_111_11 or k141_143_20 or k141_232_67 or k141_351_211 | -
MI1PP: Myo-inositol 1-phosphatase | H2O + 1D-myo-Inositol 1-phosphate => Myo-Inositol + Phosphate | cytosol | 3.1.3.25 | k141_298_166 | -
UDCPDP: Undecaprenyl-diphosphatase | H2O + Undecaprenyl diphosphate => H+ + Phosphate + Undecaprenyl phosphate | cytosol | - | k141_165_74 or k141_334_59 | -
UDCPDPex: Undecaprenyl-diphosphatase (periplasm) | H2O + Undecaprenyl diphosphate => H+ + Phosphate + Undecaprenyl phosphate | extracellular space | - | k141_165_74 | -